Lactobacillus rhamnosus strain ASCC 3018 (Tjmoutinho/Lactobacillus), a genome-scale metabolic model of Lacticaseibacillus rhamnosus: subsystems with one or two reactions
The model file names no subsystems; reactions are grouped by the subsystem or pathway that their identifiers have in BiGG, VMH, KEGG or MetaCyc, so a group may be only a fragment of its pathway.

Limonene and pinene degradation
- H2O + NAD + trans-2-Methyl-5-isopropylhexa-2,5-dienal <=> NADH + 2 H+ + trans-2-Methyl-5-isopropylhexa-2,5-dienoic acid in the cytosol. trans-2-Methyl-5-isopropylhexa-2,5-dienal dehydrogenase (EC 1.2.1.-), encoded by 47715_._208_._peg_._2903.
- H2O + NAD + cis-2-Methyl-5-isopropylhexa-2,5-dienal <=> NADH + 2 H+ + cis-2-Methyl-5-isopropylhexa-2,5-dienoic acid in the cytosol. cis-2-Methyl-5-isopropylhexa-2,5-dienal dehydrogenase (EC 1.2.1.-), encoded by 47715_._208_._peg_._2903.

S-adenosyl-L-methionine cycle I
- S-Ribosylhomocysteine => Homocysteine + 4-5-dihydroxy-2-3-pentanedione in the cytosol. S-ribosylhomocysteine lyase (EC 4.4.1.21), encoded by 47715_._208_._peg_._1367.

superpathway of purines degradation in plants
- H2O + H+ + Guanosine <=> NH3 + Xanthosine in the cytosol. Guanosine aminohydrolase (EC 3.5.4.15), encoded by 47715_._208_._peg_._2034.

glycerol-3-phosphate to cytochrome bo oxidase electron transfer
- Glycerol-3-phosphate + Ubiquinone-8 => Glycerone-phosphate + Ubiquinol-8 in the cytosol. sn-glycerol 3-phosphate:ubiquinone-8 oxidoreductase (EC 1.1.5.3, 1.1.99.5), encoded by 47715_._208_._peg_._410.
- Glycerol-3-phosphate + 2-Demethylmenaquinone 8 => Glycerone-phosphate + 2-Demethylmenaquinol 8 in the cytosol. anaerobic glycerol-3-phosphate dehydrogenase (EC 1.1.5.3, 1.1.99.5), encoded by 47715_._208_._peg_._410.

superpathway of (Kdo)2-lipid A biosynthesis
- D-Arabinose5-phosphate <=> D-Ribulose5-phosphate in the cytosol. D-arabinose-5-phosphate aldose-ketose-isomerase (EC 5.3.1.13), encoded by 47715_._208_._peg_._344.

(aminomethyl)phosphonate degradation
- H2O + PPi => 2 Phosphate + H+ in the cytosol. diphosphate phosphohydrolase (EC 3.6.1.1), encoded by 47715_._208_._peg_._2021.

beta-Alanine metabolism
- H2O + N-Acetyl-beta-alanine <=> Acetate + beta-Alanine in the cytosol. N-Acetyl-beta-alanine amidohydrolase (EC 3.5.1.21), encoded by 47715_._208_._peg_._1624 or 47715_._208_._peg_._817.
- beta-Alanyl-CoA <=> NH3 + Acrylyl-CoA in the cytosol. beta-alanyl-CoA ammonia-lyase (acryloyl-CoA-forming) (EC 4.3.1.6), encoded by 47715_._208_._peg_._2767.

Phosphonate and phosphinate metabolism
- CTP + Ciliatine <=> PPi + H+ + CMPciliatine in the cytosol. CTP:ethanolamine-phosphate cytidylyltransferase (EC 2.7.7.14), encoded by 47715_._208_._peg_._680.

2-deoxy-D-glucose 6-phosphate degradation
- NAD + 2-Deoxy-D-gluconate <=> NADH + H+ + 3-Dehydro-2-deoxy-D-gluconate in the cytosol. 2-deoxy-D-gluconate 3-dehydrogenase (EC 1.1.1.125), encoded by 47715_._208_._peg_._345.

pyruvate fermentation to opines
- H2O + NAD + beta-Alanopine <=> NADH + Pyruvate + H+ + beta-Alanine in the cytosol. N-(D-1-carboxyethyl)-beta-alanine:NAD+ oxidoreductase (beta-alanine-forming) (EC 1.5.1.26), encoded by 47715_._208_._peg_._1291.

Fatty Acid Degradation
- 2 Acetyl-CoA <=> CoA + Acetoacetyl-CoA in the cytosol. Acetyl-CoA:acetyl-CoA C-acetyltransferase (EC 2.3.1.9), encoded by 47715_._208_._peg_._791 or 47715_._208_._peg_._791.
- NAD + 1-Alcohol <=> NADH + H+ + RCHO in the cytosol. primary_alcohol:NAD+ oxidoreductase (EC 1.1.1.1, 1.1.1.71), encoded by 47715_._208_._peg_._1374 or 47715_._208_._peg_._327.

Steroid biosynthesis
- S-Adenosyl-L-methionine + Cycloartenol <=> S-Adenosyl-homocysteine + H+ + 24-Methylenecycloartanol in the cytosol. rxn07312 (EC 2.1.1.41), encoded by 47715_._208_._peg_._1290.
- S-Adenosyl-L-methionine + Zymosterol <=> S-Adenosyl-homocysteine + H+ + Fecosterol in the cytosol. S-Adenosyl-L-methionine:zymosterol C-methyltransferase (EC 2.1.1.41), encoded by 47715_._208_._peg_._1290.

fructan biosynthesis
- 2 Sucrose <=> D-Glucose + 1F-beta-D-Fructosylsucrose in the cytosol. sucrose:sucrose 1'-beta-D-fructosyltransferase (EC 2.4.1.99), encoded by 47715_._208_._peg_._2710 or 47715_._208_._peg_._814.

glycerol degradation I
- Glycerol [cytosol] <=> Glycerol [extracellular]. glycerol transport in/out via diffusion reversible, encoded by 47715_._208_._peg_._409 or 47715_._208_._peg_._63.

citrate lyase activation
- ATP + Dephospho-CoA <=> Adenine + 2'-(5''-triphosphoribosyl)-3'-dephospho-CoA in the cytosol. ATP:3'-dephospho-CoA 5-triphosphoribosyltransferase (EC 2.4.2.52, 2.7.8.25), encoded by 47715_._208_._peg_._2181.

Clavulanic acid biosynthesis
- L-Arginine + Glyceraldehyde3-phosphate <=> Phosphate + H+ + L-N2-(2-Carboxyethyl)arginine in the cytosol. rxn03762 (EC 2.5.1.66), encoded by 47715_._208_._peg_._197.

Aminobenzoate degradation
- H2O + Benzamide => NH3 + Benzoate in the cytosol. Acylamide aminohydrolase (EC 3.5.1.4), encoded by 47715_._208_._peg_._1004.

Synthesis and degradation of ketone bodies
- H2O + Acetyl-CoA + Acetoacetyl-CoA => CoA + H+ + HMG-CoA in the cytosol. acetyl-CoA:acetoacetyl-CoA C-acetyltransferase (thioester-hydrolysing, carboxymethyl-forming) (EC 2.3.3.10, 4.1.3.5), encoded by 47715_._208_._peg_._789.

Arachidonic acid metabolism
- 2 GSH + 15(S)-HPETE <=> H2O + Oxidized glutathione + 15(S)-HETE in the cytosol. Glutathione: 15-HPETE oxidoreductase (EC 1.11.1.9), encoded by 47715_._208_._peg_._1539.
- 2 GSH + 5(S)-HPETE <=> H2O + Oxidized glutathione + 5-HETE in the cytosol. Glutathione: 5-HPETE oxidoreductase (EC 1.11.1.9), encoded by 47715_._208_._peg_._1539.

Ether lipid metabolism
- CMP + 2 H+ + Plasmenylethanolamine <=> CDPethanolamine + 1-Alkenyl-2-acylglycerol in the cytosol. rxn07261 (EC 2.7.8.1), encoded by 47715_._208_._peg_._496.
- CDPethanolamine + 1-Alkyl-2-acylglycerol <=> CMP + 2 H+ + 1-Alkyl-2-acylglycerophosphoethanolamine in the cytosol. CDPethanolamine:1-alkyl-2-acylglycerol ethanolaminephosphotransferase (EC 2.7.8.1), encoded by 47715_._208_._peg_._496.

Lipoic acid metabolism
- ATP + Lipoate <=> PPi + Lipoyl-AMP in the cytosol. ATP:lipoate adenylyltransferase (EC 2.7.7.63), encoded by 47715_._208_._peg_._2079.

succinoglycan biosynthesis
- UDP-galactose + Undecaprenylphosphate <=> UMP + alpha-D-Galactosyl-diphosphoundecaprenol in the cytosol. UDP galactose:undecaprenyl-phosphate galactose phosphotransferase (EC 2.7.8.6), encoded by 47715_._208_._peg_._1736 or 47715_._208_._peg_._1775.

Selenocompound metabolism
- H+ + Selenophosphate + L-Seryl-tRNA(Sec) <=> Phosphate + L-Selenocysteinyl-tRNA(Sec) in the cytosol. selenophosphate:L-seryl-tRNASec selenium transferase (EC 2.9.1.1), encoded by 47715_._208_._peg_._2292 or 47715_._208_._peg_._686.

Polycyclic aromatic hydrocarbon degradation
- H2O + NAD + 1-Hydroxy-2-naphthaldehyde <=> NADH + 2 H+ + 1-Hydroxy-2-naphthoate in the cytosol. rxn03921 (EC 1.2.1.-), encoded by 47715_._208_._peg_._2903.
- H2O + NAD + o-Formylbenzoic acid <=> NADH + 2 H+ + Phthalate in the cytosol. 2-formylbenzoate:NAD+ oxidoreductase (EC 1.2.1.78), encoded by 47715_._208_._peg_._2903.

Lysine degradation
- 2-Oxo-6-aminocaproate => H2O + H+ + delta1-Piperideine-2-carboxylate in the cytosol. 6-Amino-2-oxohexanoate cyclation, no gene assigned.
- H2O + NADP + Lysopine <=> NADPH + Pyruvate + L-Lysine + H+ in the cytosol. N2-(D-1-carboxylethyl)-L-lysine:NADP+ oxidoreductase (L-lysine-forming) (EC 1.5.1.16), encoded by 47715_._208_._peg_._818.

Flavone and flavonol biosynthesis
- S-Adenosyl-L-methionine + Apigenin <=> S-Adenosyl-homocysteine + H+ + Acacetin in the cytosol. S-Adenosyl-L-methionine:5,7,4'-trihydroxyflavone 4'-O-methyltransferase (EC 2.1.1.75), encoded by 47715_._208_._peg_._1844.

rubber biosynthesis
- Isopentenyldiphosphate + Farnesyldiphosphate => PPi + H+ + trans,trans,cis-Geranylgeranyl diphosphate in the cytosol. Farnesyl diphosphate:Isopentenyl diphosphate farnesyl cistransferase (EC 2.5.1.-), encoded by 47715_._208_._peg_._571.

Nitrogen metabolism
- H2O + NADP + Nitrite <=> NADPH + H+ + Nitrate in the cytosol. nitrite:NADP+ oxidoreductase (EC 1.7.1.2, 1.7.1.3), encoded by 47715_._208_._peg_._1557.

sophoraflavanone G biosynthesis
- DMAPP + Leachianone G <=> PPi + H+ + Sophoraflavanone G in the cytosol. dimethylallyl-diphosphate:leachianone-G 2''-dimethylallyltransferase (EC 2.5.1.71), encoded by 47715_._208_._peg_._650.

glycerol degradation V
- Phosphoenolpyruvate + Glycerone <=> Pyruvate + Glycerone-phosphate in the cytosol. Phosphoenolpyruvate:glycerone phosphotransferase (EC 2.7.1.121), encoded by 47715_._208_._peg_._2660 or 47715_._208_._peg_._2660 or 47715_._208_._peg_._2661 or 47715_._208_._peg_._2662.

heterolactic fermentation
- NAD + 6-Phospho-D-gluconate <=> NADH + CO2 + D-Ribulose5-phosphate in the cytosol. rxn11040 (EC 1.1.1.343, 1.1.1.44), encoded by 47715_._208_._peg_._1115 or 47715_._208_._peg_._674.

ATP biosynthesis
- ADP [cytosol] + Phosphate [cytosol] + 4 H+ [extracellular] <=> H2O [cytosol] + ATP [cytosol] + 3 H+ [cytosol]. F(1)-ATPase (EC 3.6.3.14, 7.1.2.2), encoded by 47715_._208_._peg_._2186 and 47715_._208_._peg_._2187 and 47715_._208_._peg_._2188 and 47715_._208_._peg_._2190 and 47715_._208_._peg_._2191.

D-Alanine metabolism
- L-Alanine <=> D-Alanine in the cytosol. alanine racemase (EC 5.1.1.1), encoded by 47715_._208_._peg_._188 or 47715_._208_._peg_._1099.
- ATP + 2 D-Alanine => ADP + Phosphate + H+ + Ala-Ala in the cytosol. D-AlanineD-Alanine ligase (ADP-forming) (EC 6.3.2.4), no gene assigned.

Lipopolysaccharide biosynthesis
- CTP + KDO => PPi + H+ + CMP-KDO in the cytosol. CTP:3-deoxy-D-manno-octulosonate cytidylyltransferase (EC 2.7.7.38), encoded by 47715_._208_._peg_._570.

superpathway of methylglyoxal degradation
- D-Lactate + Ubiquinone-8 => Pyruvate + Ubiquinol-8 in the cytosol. D-lactate dehydrogenase (EC 1.1.-.-, 1.1.2.4, 1.1.5.-), encoded by 47715_._208_._peg_._1904 or 47715_._208_._peg_._2953.

aerobic respiration I (cytochrome c)
- NADH + H+ + Ubiquinone-8 => NAD + Ubiquinol-8 in the cytosol. dihydronicotinamide adenine dinucleotide-coenzyme Q reductase (EC 1.6.5.2, 1.6.5.3, 1.6.5.9), encoded by 47715_._208_._peg_._201.

dibenzothiophene desulfurization
- H2O + 2'-Hydroxybiphenyl-2-sulfinate <=> Sulfite + 2-Biphenylol in the cytosol. 2'-hydroxybiphenyl-2-sulfinate sulfohydrolase (EC 3.13.1.3), encoded by 47715_._208_._peg_._2578 or 47715_._208_._peg_._2579 or 47715_._208_._peg_._330.

lactose degradation II
- H2O + 3-Ketolactose <=> beta-D-Glucose + 3-Keto-beta-D-galactose in the cytosol. 3-Ketolactose galactohydrolase (EC 3.2.1.23), encoded by 47715_._208_._peg_._1625.

Carotenoid biosynthesis
- Violaxanthin <=> Neoxanthin in the cytosol. violaxanthin-neoxanthin isomerase (epoxide-opening) (EC 5.3.99.9), encoded by 47715_._208_._peg_._1881 or 47715_._208_._peg_._889.
- 9'-cis-Neoxanthin <=> 9-cis-Violaxanthin in the cytosol. violaxanthin-neoxanthin isomerase (epoxide-opening) (EC 5.3.99.9), encoded by 47715_._208_._peg_._1881 or 47715_._208_._peg_._889.

Cyanoamino acid metabolism
- (Z)-Phenylacetaldehyde oxime <=> H2O + Benzyl cyanide in the cytosol. (Z)-phenylacetaldehyde-oxime hydro-lyase (EC 4.99.1.7), encoded by 47715_._208_._peg_._188.

ophiobolin F biosynthesis
- Isopentenyldiphosphate + Geranylgeranyl diphosphate => PPi + H+ + pendp in the cytosol. geranylgeranyl-diphosphate:isopentenyl-diphosphate transtransferase (EC 2.5.1.81), encoded by (47715_._208_._peg_._1915 or 47715_._208_._peg_._847) or 47715_._208_._peg_._846.

Metabolism of xenobiotics by cytochrome P450
- NADH + H+ + Chloral hydrate <=> H2O + NAD + Trichloroethanol in the cytosol. Trichloroethanol:NAD+ oxidoreductase (EC 1.1.1.1), encoded by 47715_._208_._peg_._1374 or 47715_._208_._peg_._327.

Glycosphingolipid biosynthesis - ganglio series
- CMP-N-acetylneuraminate + GM3 <=> CMP + H+ + GD3 in the cytosol. CMP-N-acetylneuraminate:alpha-N-acetylneuraminyl-2,3-beta-D-galactoside alpha-2,8-N-acetylneuraminyltransferase (EC 2.4.99.8), encoded by 47715_._208_._peg_._629.
- H2O + GM1 <=> Galactose + GM2 in the cytosol. D-Galactosyl-N-acetyl-D-galactosaminyl-(N-acetylneuraminyl)-D- galactosyl-D-glucosylceramide galactohydrolase (EC 3.2.1.23), encoded by 47715_._208_._peg_._1625.

Benzoate degradation
- H+ + 4-Carboxymuconolactone => CO2 + 3-oxoadipate-enol-lactone in the cytosol. 4-Carboxymuconolactone carboxy-lyase (EC 4.1.1.44), encoded by 47715_._208_._peg_._2239 or 47715_._208_._peg_._2240.
- H2O + NAD + CO2 + Quinol => NADH + O2 + 2 H+ + 4-Hydroxybenzoate in the cytosol. 4-hydroxybenzoate,NADH:oxygen oxidoreductase (1-hydroxylating, decarboxylating) (EC 1.14.13.64), no gene assigned.

long-chain fatty acid activation
- ATP + CoA + ocdca => PPi + AMP + H+ + strcoa in the cytosol. acyl-coenzyme A ligase (EC 6.2.1.3), encoded by 47715_._208_._peg_._1448.
- ATP + CoA + Myristic acid => PPi + AMP + H+ + Myristoyl-CoA in the cytosol. acyl-coenzyme A ligase (EC 6.2.1.3), encoded by 47715_._208_._peg_._1448.

vicianin bioactivation
- Mandelonitrile + Vicianose <=> H2O + (R)-Vicianin in the cytosol. rxn02604 (EC 3.2.1.119), encoded by 47715_._208_._peg_._2594 or 47715_._208_._peg_._2615 or 47715_._208_._peg_._941.

L-lysine biosynthesis V
- NADPH + H+ + N2-Acetyl-L-aminoadipyl-delta-phosphate => NADP + Phosphate + N2-Acetyl-L-aminoadipate semialdehyde in the cytosol. rxn04658 (EC 1.2.1.-), encoded by 47715_._208_._peg_._2903.

superpathway of cytosolic glycolysis (plants), pyruvate dehydrogenase and TCA cycle
- NAD + CoA + 2-Oxoglutarate <=> NADH + CO2 + Succinyl-CoA in the cytosol. 2-Oxoglutarate dehydrogenase complex (EC 1.2.1.M9, 1.2.4.2, 1.8.1.4), encoded by 47715_._208_._peg_._3.

Drug metabolism - other enzymes
- PRPP + 5-FU <=> PPi + 5-Fluorouridine monophosphate in the cytosol. 5-fluorouridine monophosphate:diphosphate phospho-alpha-D-ribosyl-transferase (EC 2.4.2.10), encoded by 47715_._208_._peg_._759.
- H2O + H+ + 5'-Deoxy-5-fluorocytidine <=> NH3 + Doxifluridine in the cytosol. 5'-deoxy-5-fluorocytidine aminohydrolase (EC 3.5.4.5), encoded by 47715_._208_._peg_._632.

Styrene degradation
- H2O + Acrylamide => NH3 + Acrylate in the cytosol. AMID5 (EC 3.5.1.4), encoded by 47715_._208_._peg_._1004.

C5-Branched dibasic acid metabolism
- CO2 + 2-Oxobutyrate <=> H+ + Methyloxaloacetate in the cytosol. methyloxaloacetate carboxy-lyase (2-oxobutanoate-forming) (EC 4.1.1.3), encoded by 47715_._208_._peg_._2100.

Tyrosine metabolism
- O2 + 2 p-hydroxyphenylpyruvate <=> 2 CO2 + 2 4-Hydroxyphenylacetate in the cytosol. 4-Hydroxyphenylpyruvate:oxygen oxidoreductase (decarboxylating) (EC 1.2.3.13), encoded by 47715_._208_._peg_._1888 or 47715_._208_._peg_._786.
- NAD + 3,4-Dihydroxyphenylethyleneglycol <=> NADH + H+ + 3,4-Dihydroxymandelaldehyde in the cytosol. 3,4-Dihydroxyphenylethyleneglycol:NAD+ oxidoreductase (EC 1.1.1.1), encoded by 47715_._208_._peg_._1374 or 47715_._208_._peg_._327.

sedoheptulose bisphosphate bypass
- ATP + Sedoheptulose7-phosphate <=> ADP + H+ + Sedoheptulose 1,7-bisphosphate in the cytosol. ATP:Sedoheptulose 7-phosphate 1-phosphotransferase (EC 2.7.1.11), encoded by 47715_._208_._peg_._1267 or 47715_._208_._peg_._2231.

pentose phosphate pathway (oxidative branch) I
- NADP + D-glucose-6-phosphate <=> NADPH + H+ + 6-phospho-D-glucono-1-5-lactone in the cytosol. D-glucose-6-phosphate:NADP+ 1-oxidoreductase (EC 1.1.1.363, 1.1.1.49), encoded by 47715_._208_._peg_._1376.

2'-deoxymugineic acid phytosiderophore biosynthesis
- 3 S-Adenosyl-L-methionine <=> 4 H+ + 3 5-Methylthioadenosine + Nicotianamine in the cytosol. S-adenosyl-L-methionine:S-adenosyl-L-methionine 3-amino-3-carboxypropyltransferase (EC 2.5.1.43), encoded by 47715_._208_._peg_._36.

superpathway of pentose and pentitol degradation
- D-Arabinonate <=> H2O + 2-Dehydro-3-deoxy-D-xylonate in the cytosol. D-Arabinonate hydro-lyase (EC 4.2.1.5), encoded by 47715_._208_._peg_._2657.

poly(ribitol phosphate) wall teichoic acid biosynthesis I (B. subtilis)
- UDP-N-acetyl-D-mannosamine + Undecaprenyl diphospho N-acetyl-glucosamine => UDP + N-Acetyl-beta-D-mannosaminyl-1,4-N-acetyl-D- glucosaminyldiphosphoundecaprenol in the cytosol. UDP-N-acetyl-D-mannosamine:N-acetyl-beta-D-glucosaminyldiphosphoundecaprenol beta-1,4-N-acetylmannosaminyltransferase (EC 2.4.1.187), no gene assigned.

L-isoleucine degradation I
- NAD + CoA + 3MOP => NADH + CO2 + 2-Methylbutyryl-CoA in the cytosol. (S)-3-methyl-2-oxopentanoate:NAD+ 2-oxidoreductase (CoA-methylbutanoylating) (EC 1.2.1.-, 1.2.1.25), no gene assigned.

superpathway of chorismate metabolism
- 1-4-Dihydroxy-2-naphthoate + Farnesylfarnesylgeraniol => CO2 + PPi + 2-Demethylmenaquinol 8 in the cytosol. 1,4-dihydroxy-2-naphthoate octaprenyltransferase (EC 2.5.1.74), no gene assigned.
- S-Adenosyl-L-methionine + 2-Demethylmenaquinol 8 => S-Adenosyl-homocysteine + H+ + Menaquinol 8 in the cytosol. S-adenosylmethione:2-demthylmenaquinole methyltransferase (menaquinone 8) (EC 2.1.1.163), no gene assigned.

glycine betaine biosynthesis IV (from glycine)
- S-Adenosyl-homocysteine + H+ + BET => S-Adenosyl-L-methionine + Dimethylglycine in the cytosol. S-adenosyl-L-methionine:N,N-dimethylglycine N-methyltransferase (EC 2.1.1.-, 2.1.1.157, 2.1.1.161), no gene assigned.
- S-Adenosyl-homocysteine + H+ + Dimethylglycine => S-Adenosyl-L-methionine + Sarcosine in the cytosol. S-adenosyl-L-methionine:sarcosine N-methyltransferase (EC 2.1.1.-, 2.1.1.156, 2.1.1.157), no gene assigned.

L-leucine degradation I
- NAD + CoA + 4MOP => NADH + CO2 + Isovaleryl-CoA in the cytosol. 4-methyl-2-oxopentanoate:NAD+ oxidoreductase (CoA-mehtylpropanoylating) (EC 1.2.1.25), no gene assigned.

enterobacterial common antigen biosynthesis
- UDP-N-acetylglucosamine + Undecaprenylphosphate => UMP + Undecaprenyl diphospho N-acetyl-glucosamine in the cytosol. UDP-N-acetyl-D-glucosamine:undecaprenyl-phosphate N-acetyl-D-glucosamine phosphotransferase (EC 2.7.8.33), no gene assigned.